One subsystem of AGORA2 Variovorax paradoxus NBRC 15149, a genome-scale metabolic model of Variovorax paradoxus NBRC 15149, version 2.01: 29 reactions and 20 genes.

1. Cobinamide adenyltransferase, EC 2.5.1.17
   ATP + Cobinamide + H+ <=> Adenosyl cobinamide + triphosphate(5-)  (cytosol)
   Genes: VPA02S_RS00120

2. Adenosyl cobinamide kinase, EC 2.7.1.156
   Adenosyl cobinamide + ATP => Adenosyl cobinamide phosphate + ADP + H+  (cytosol)
   Genes: VPA02S_RS00140

3. Adenosyl cobinamide phosphate guanyltransferase, EC 2.7.1.156
   Adenosyl cobinamide phosphate + GTP + H+ => Adenosine-GDP-cobinamide + Diphosphate  (cytosol)
   Genes: VPA02S_RS00140

4. Adenosylcobalamin 5-phosphate synthase, EC 3.1.3.73
   Adenosine-GDP-cobinamide + N1-(alpha-D-ribosyl)-5,6-dimethylbenzimidazole => Adenosylcobalamin + GMP + H+  (cytosol)
   Genes: VPA02S_RS00050

5. Adenosyl cobinamide kinase (GTP), EC 2.7.1.156
   Adenosyl cobinamide + GTP => Adenosyl cobinamide phosphate + GDP + H+  (cytosol)
   Genes: VPA02S_RS00140

6. cobaltochelatase, EC 6.6.1.2
   ATP + Co2+ + H2O + Hydrogenobyrinate a,c diamide => ADP + Cob(II)yrinate a,c diamide + 3 H+ + phosphate  (cytosol)
   Genes: VPA02S_RS24175 or VPA02S_RS24170

7. cob(II)yrinic acid a,c-diamide reductase, EC 1.16.8.1
   2 Cob(II)yrinate a,c diamide + NADH => 2 Cob(I)yrinate a,c diamide + H+ + NAD+  (cytosol)
   Genes: VPA02S_RS00115

8. cob(I)yrinic acid a,c-diamide adenosyltransferase, EC 2.5.1.17
   ATP + Cob(I)yrinate a,c diamide + H+ => Adenosyl cobyrinate diamide + triphosphate(5-)  (cytosol)
   Genes: VPA02S_RS00120

9. adenosylcobyric acid synthase (glutamine-hydrolysing), EC 6.3.5.10
   Adenosyl cobyrinate diamide + 4 ATP + 4 L-glutamine + 4 H2O => adenosyl-cobyric acid + 4 ADP + 4 L-glutamate + 4 H+ + 4 phosphate  (cytosol)
   Genes: VPA02S_RS00060

10. adenosylcobinamide-phosphate synthase, EC 6.3.1.10
   adenosyl-cobyric acid + 1-Aminopropan-2-ol + ATP => Adenosyl cobinamide + ADP + H+ + phosphate  (cytosol)
   Genes: VPA02S_RS00110 or VPA02S_RS05470

11. adenosylcobinamide-phosphate synthase, EC 6.3.1.10
   adenosyl-cobyric acid + D-1-Aminopropan-2-ol O-phosphate + ATP => Adenosyl cobinamide phosphate + ADP + H+ + phosphate  (cytosol)
   Genes: VPA02S_RS05470 or VPA02S_RS00110

12. precorrin-8X methylmutase, EC 5.4.1.2
   cobalt-precorrin 8 <=> Cobyrinate  (cytosol)
   Genes: VPA02S_RS07750

13. Oxygen Independent coproporphyrinogen-III oxidase, EC 1.3.99.22
   2 S-Adenosyl-L-methionine + Coproporphyrinogen III => 2 CO2 + 2 5-Deoxyadenosine + 2 L-methionine + Protoporphyrinogen IX  (cytosol)
   Genes: VPA02S_RS29045

14. protoporphyrinogen oxidase (anaerobic), EC 1.3.3.4
   3 Fumarate + Protoporphyrinogen IX => Protoporphyrin + 3 Succinate  (cytosol)

15. precorrin-3B C17-methyltransferase, EC 2.1.1.131
   S-Adenosyl-L-methionine + Precorrin 3B => S-Adenosyl-L-homocysteine + 3 H+ + Precorrin 4  (cytosol)
   Genes: VPA02S_RS07790

16. S adenosyl L methionine precorrin 1 C methyltransferase
   S-Adenosyl-L-methionine + Precorrin 1 <=> S-Adenosyl-L-homocysteine + dihydrosirohydrochlorin  (cytosol)
   Genes: VPA02S_RS28930 or VPA02S_RS25605

17. S adenosyl L methionine uroporphyrinogen III C methyltransferase
   S-Adenosyl-L-methionine + Uroporphyrinogen III <=> S-Adenosyl-L-homocysteine + H+ + Precorrin 1  (cytosol)
   Genes: VPA02S_RS28930 or VPA02S_RS25605

18. precorrin-2 C20-methyltransferase, EC 2.1.1.130
   S-Adenosyl-L-methionine + dihydrosirohydrochlorin => S-Adenosyl-L-homocysteine + H+ + Precorrin 3 A  (cytosol)
   Genes: VPA02S_RS07765

19. sirohydrochlorin dehydrogenase (NAD), EC 1.3.1.76, 2.1.1.107
   dihydrosirohydrochlorin + NAD+ => H+ + NADH + sirohydrochlorin  (cytosol)

20. sirohydrochlorin cobaltochelatase, irreversible, EC 4.99.1.3
   Co2+ + sirohydrochlorin => cobalt-precorrin 2 + H+  (cytosol)
   Genes: VPA02S_RS07745

21. precorrin-2 C20-methyltransferase, EC 2.1.1.130
   S-Adenosyl-L-methionine + cobalt-precorrin 2 => S-Adenosyl-L-homocysteine + cobalt-precorrin 3 + H+  (cytosol)
   Genes: VPA02S_RS07765

22. precorrin-3B C17-methyltransferase, EC 2.1.1.131
   S-Adenosyl-L-methionine + cobalt-precorrin 3 => S-Adenosyl-L-homocysteine + cobalt-precorrin 4  (cytosol)
   Genes: VPA02S_RS07790

23. precorrin-4 C11-methyltransferase, EC 2.1.1.133
   S-Adenosyl-L-methionine + cobalt-precorrin 4 => S-Adenosyl-L-homocysteine + cobalt-precorrin 5 + H+  (cytosol)
   Genes: VPA02S_RS07740

24. Precorrin-5 C1-methyltransferase, step 1
   cobalt-precorrin 5 + H2O => Acetaldehyde + Cobalt-precorrin-5b + H+  (cytosol)
   Genes: VPA02S_RS07775

25. sirohydrochlorin ferrochelatase, EC 2.1.1.107, 1.3.1.76, 4.99.1.4
   Fe2+ + sirohydrochlorin => 3 H+ + Siroheme  (cytosol)

26. precorrin-4 C11-methyltransferase, EC 2.1.1.133
   S-Adenosyl-L-methionine + Precorrin 4 => S-Adenosyl-L-homocysteine + H+ + Precorrin 5  (cytosol)
   Genes: VPA02S_RS07740

27. precorrin-8X methylmutase, EC 5.4.1.2
   H+ + Precorrin 8 => Hydrogenobyrinate  (cytosol)
   Genes: VPA02S_RS07750

28. alpha-ribazole 5-phosphate phosphatase, EC 3.1.3.-
   N1-(5-Phospho-alpha-D-ribosyl)-5,6-dimethylbenzimidazole + H2O => phosphate + N1-(alpha-D-ribosyl)-5,6-dimethylbenzimidazole  (cytosol)
   Genes: VPA02S_RS00045

29. threonine-phosphate decarboxylase, EC 4.1.1.81
   H+ + L-Threonine O-3-phosphate => D-1-Aminopropan-2-ol O-phosphate + CO2  (cytosol)
   Genes: VPA02S_RS00105

Subsystem: Vitamin B12 metabolism